Path2Models BMID000000142511: Pentose phosphate pathway
Organism: Escherichia coli (strain ATCC 9637 / CCM 2024 / DSM 1116 / NCIMB 8666 / NRRL B-766 / W)
33 reactions and 58 genes.
The model assigns no subsystems; reactions are grouped by the KEGG pathway of their KEGG reaction, so a group may be only a fragment of its pathway. Arrows are two-way because the pipeline did not curate directions.

1. D-fructose-1,6-bisphosphate D-glyceraldehyde-3-phosphate-lyase (glycerone-phosphate-forming) (MNXR2184_i), EC 4.1.2.13
   D-fructofuranose 1,6-bisphosphate(4-) ⇌ D-glyceraldehyde 3-phosphate + glycerone phosphate  (intracellular)
   Genes: WFL_11245 or WFL_15525 or MetaCyc_GJE5_1939_MONOMER or MetaCyc_GJE5_2295_MONOMER or MetaCyc_GJE5_3174_MONOMER or MetaCyc_GJE5_4175_MONOMER

2. 2-dehydro-3-deoxy-D-gluconate-6-phosphate D-glyceraldehyde-3-phosphate-lyase (MNXR1488_i), EC 4.1.2.-, 4.1.2.14
   pyruvate + D-glyceraldehyde 3-phosphate ⇌ 2-dehydro-3-deoxy-6-phosphonato-D-gluconate(3-)  (intracellular)
   Genes: WFL_09930 or MetaCyc_GJE5_2021_MONOMER

3. ATP:2-dehydro-3-deoxy-D-gluconate 6-phosphotransferase (MNXR1485_i), EC 2.7.1.45
   H(+) + 2-dehydro-3-deoxy-6-phosphonato-D-gluconate(3-) + ADP ⇌ ATP + 2-dehydro-3-deoxy-D-gluconate  (intracellular)
   Genes: WFL_18505 or MetaCyc_GJE5_3779_MONOMER

4. 6-Phospho-D-gluconate hydro-lyase(2-dehydro-3-deoxy-6-phospho-D-gluconate-forming) (MNXR1874_i), EC 4.2.1.12
   H2O + 2-dehydro-3-deoxy-6-phosphonato-D-gluconate(3-) ⇌ 6-phosphonatooxy-D-gluconate  (intracellular)
   Genes: WFL_09935 or MetaCyc_GJE5_2022_MONOMER

5. 6-phospho-D-gluconate:NADP+ 2-oxidoreductase (decarboxylating) (MNXR2793_i), EC 1.1.1.-, 1.1.1.44
   CO(2) + D-ribulose 5-phosphate(2-) + NADPH ⇌ 6-phosphonatooxy-D-gluconate + NADP(+)  (intracellular)
   Genes: WFL_10720 or MetaCyc_GJE5_2186_MONOMER

6. 6-Phospho-D-glucono-1,5-lactone lactonohydrolase (MNXR4190_i), EC 3.1.1.31
   H2O + 6-O-phosphono-D-glucono-1,5-lactone ⇌ H(+) + 6-phosphonatooxy-D-gluconate  (intracellular)
   Genes: WFL_03985 or MetaCyc_GJE5_821_MONOMER or MetaCyc_GJE5_4007_MONOMER

7. ATP:D-Gluconate 6-phosphotransferase (MNXR2794_i), EC 2.7.1.12
   H(+) + 6-phosphonatooxy-D-gluconate + ADP ⇌ ATP + D-gluconate  (intracellular)
   Genes: WFL_18060 or WFL_22540 or MetaCyc_GJE5_3686_MONOMER or MetaCyc_GJE5_4613_MONOMER

8. D-gluconate:NADP+ 2-oxidoreductase (MNXR6884_i), EC 1.1.1.215
   H(+) + 2-dehydro-D-gluconate + NADPH ⇌ D-gluconate + NADP(+)  (intracellular)
   Genes: WFL_18680 or MetaCyc_GJE5_3815_MONOMER

9. D-Gluconate:(acceptor) 2-oxidoreductase (MNXR59281_i), EC 1.1.99.3
   H(+) + D-gluconate + FAD ⇌ H(+) + FADH2 + 2-dehydro-D-gluconate  (intracellular)
   Genes: WFL_18680

10. ATP:2-dehydro-D-gluconate 6-phosphate (MNXR8260_i), EC 2.7.1.13
   H(+) + 6-phospho-2-dehydro-D-gluconate(3-) + ADP ⇌ ATP + 2-dehydro-D-gluconate  (intracellular)

11. D-Glucono-1,5-lactone lactonohydrolase (MNXR5689_i), EC 3.1.1.17
   H2O + D-glucono-1,5-lactone ⇌ H(+) + D-gluconate  (intracellular)

12. D-glucose-6-phosphate:NADP+ 1-oxidoreductase (MNXR2456_i), EC 1.1.1.49
   H(+) + 6-O-phosphono-D-glucono-1,5-lactone + NADPH ⇌ NADP(+) + beta-D-glucose 6-phosphate(2-)  (intracellular)
   Genes: WFL_09940 or MetaCyc_GJE5_2023_MONOMER

13. alpha-D-Glucose 6-phosphate ketol-isomerase (MNXR6501_i), EC 5.1.3.15, 5.3.1.9
   alpha-D-glucose 6-phosphate(2-) ⇌ beta-D-glucose 6-phosphate(2-)  (intracellular)
   Genes: WFL_21330 or WFL_09565

14. D-glyceraldehyde 3-phosphate:NADP+ oxidoreductase (MNXR6972_i), EC 1.2.1.9
   H2O + NADP(+) + D-glyceraldehyde 3-phosphate ⇌ 2 H(+) + 3-phospho-D-glycerate + NADPH  (intracellular)
   Genes: MetaCyc_GJE5_1542_MONOMER

15. 6-phospho-D-gluconate:NADP+ 2-oxidoreductase (MNXR4191_i), EC 1.1.1.43
   H(+) + 6-phospho-2-dehydro-D-gluconate(3-) + NADPH ⇌ 6-phosphonatooxy-D-gluconate + NADP(+)  (intracellular)
   Genes: MetaCyc_GJE5_2186_MONOMER

16. beta-D-Glucose:NADP+ 1-oxoreductase (MNXR6068_i), EC 1.1.1.119, 1.1.1.47
   H(+) + D-glucono-1,5-lactone + NADPH ⇌ beta-D-glucose + NADP(+)  (intracellular)
   Genes: MetaCyc_GJE5_121_MONOMER

17. 2-deoxy-D-ribose-5-phosphate acetaldehyde-lyase (D-glyceraldehyde-3-phosphate-forming) (MNXR1794_i), EC 4.1.2.4
   D-glyceraldehyde 3-phosphate + acetaldehyde ⇌ 2-deoxy-D-ribofuranose 5-phosphate(2-)  (intracellular)
   Genes: WFL_23100 or MetaCyc_GJE5_4728_MONOMER

18. 2-deoxy-D-ribose 1-phosphate 1,5-phosphomutase (MNXR4396_i), EC 5.4.2.7
   2-deoxy-alpha-D-ribose 1-phosphate(2-) ⇌ 2-deoxy-D-ribofuranose 5-phosphate(2-)  (intracellular)
   Genes: WFL_23110 or MetaCyc_GJE5_4730_MONOMER

19. Sedoheptulose-7-phosphate:D-glyceraldehyde-3-phosphate glycolaldehyde transferase (MNXR56324_i), EC 2.2.1.1
   sedoheptulose 7-phosphate(2-) + D-glyceraldehyde 3-phosphate ⇌ D-xylulose 5-phosphate(2-) + D-ribose 5-phosphate  (intracellular)
   Genes: WFL_13145 or WFL_15595

20. ATP:D-ribose-5-phosphate diphosphotransferase (MNXR55861_i), EC 2.7.6.1
   H(+) + AMP + 5-phosphoribosyl diphosphate ⇌ ATP + D-ribose 5-phosphate  (intracellular)
   Genes: WFL_06335 or MetaCyc_GJE5_1290_MONOMER

21. D-Ribose 1,5-phosphomutase (MNXR55844_i), EC 5.4.2.2, 5.4.2.7
   alpha-D-ribose 1-phosphate(2-) ⇌ D-ribose 5-phosphate  (intracellular)
   Genes: WFL_23110 or WFL_03640 or MetaCyc_GJE5_4730_MONOMER

22. D-ribose-5-phosphate aldose-ketose-isomerase (MNXR55894_i), EC 5.3.1.20, 5.3.1.6
   D-ribulose 5-phosphate(2-) ⇌ D-ribose 5-phosphate  (intracellular)
   Genes: WFL_15470 or WFL_21650

23. D-Ribulose-5-phosphate 3-epimerase (MNXR4653_i), EC 5.1.3.1
   D-xylulose 5-phosphate(2-) ⇌ D-ribulose 5-phosphate(2-)  (intracellular)
   Genes: WFL_17785 or MetaCyc_GJE5_3631_MONOMER

24. D-Fructose 6-phosphate:D-glyceraldehyde-3-phosphate glycolaldehyde transferase (MNXR35646_i), EC 2.2.1.1
   D-xylulose 5-phosphate(2-) + D-erythrose 4-phosphate(2-) ⇌ D-glyceraldehyde 3-phosphate + beta-D-fructofuranose 6-phosphate(2-)  (intracellular)
   Genes: WFL_13145 or WFL_15595

25. sedoheptulose-7-phosphate:D-glyceraldehyde-3-phosphate glyceronetransferase (MNXR35645_i), EC 2.2.1.2
   D-erythrose 4-phosphate(2-) + beta-D-fructofuranose 6-phosphate(2-) ⇌ sedoheptulose 7-phosphate(2-) + D-glyceraldehyde 3-phosphate  (intracellular)
   Genes: WFL_00045 or WFL_13140 or MetaCyc_GJE5_9_MONOMER or MetaCyc_GJE5_2679_MONOMER

26. ATP:D-fructose-6-phosphate 1-phosphotransferase (MNXR39694_i), EC 2.7.1.11
   H(+) + D-fructofuranose 1,6-bisphosphate(4-) + ADP ⇌ ATP + beta-D-fructofuranose 6-phosphate(2-)  (intracellular)
   Genes: WFL_09270 or WFL_20810 or WFL_20855 or WFL_22355 or MetaCyc_GJE5_1889_MONOMER or MetaCyc_GJE5_4258_MONOMER

27. D-Fructose-1,6-bisphosphate 1-phosphohydrolase (MNXR39683_i), EC 3.1.3.11
   H2O + D-fructofuranose 1,6-bisphosphate(4-) ⇌ beta-D-fructofuranose 6-phosphate(2-) + phosphate  (intracellular)
   Genes: WFL_20855 or WFL_22355 or WFL_09270 or WFL_20810 or MetaCyc_GJE5_4579_MONOMER

28. alpha-D-Glucose 6-phosphate ketol-isomerase (MNXR35757_i), EC 5.3.1.9
   beta-D-fructofuranose 6-phosphate(2-) ⇌ alpha-D-glucose 6-phosphate(2-)  (intracellular)
   Genes: WFL_21330 or MetaCyc_GJE5_4375_MONOMER

29. ADP:D-fructose-6-phosphate 1-phosphotransferase (MNXR39702_i), EC 2.7.1.146
   H(+) + AMP + D-fructofuranose 1,6-bisphosphate(4-) ⇌ ADP + beta-D-fructofuranose 6-phosphate(2-)  (intracellular)
   Genes: WFL_09270 or WFL_20810 or WFL_20855 or WFL_22355

30. ATP:ribose-1,5-bisphosphate phosphotransferase (MNXR55872_i), EC 2.7.4.23
   5-phosphoribosyl diphosphate + ADP ⇌ ATP + alpha-D-ribose 1,5-bisphosphate  (intracellular)
   Genes: WFL_21670 or MetaCyc_GJE5_4442_MONOMER

31. D-glucose:ubiquinone oxidoreductase (MNXR36337_i), EC 1.1.5.2
   D-glucono-1,5-lactone + Ubiquinol ⇌ D-glucopyranose + Ubiquinone  (intracellular)
   Genes: WFL_00595

32. D-glucose:acceptor 1-oxidoreductase (MNXR56635_i), EC 1.1.99.10, 1.1.99.35
   AH2 + D-glucono-1,5-lactone ⇌ D-glucopyranose + an oxidized electron acceptor  (intracellular)
   Genes: WFL_00595 or MetaCyc_GJE5_121_MONOMER

33. ATP:(R)-glycerate 2-phosphotransferase (MNXR2757_i), EC 2.7.1.165, 2.7.1.31
   H(+) + 2-phospho-D-glycerate + ADP ⇌ D-glycerate + ATP  (intracellular)
   Genes: MetaCyc_GJE5_3384_MONOMER

Genes: WFL_11245, WFL_15525, MetaCyc_GJE5_1939_MONOMER, MetaCyc_GJE5_2295_MONOMER, MetaCyc_GJE5_3174_MONOMER, MetaCyc_GJE5_4175_MONOMER, WFL_09270, WFL_20810, WFL_20855, WFL_22355, MetaCyc_GJE5_1889_MONOMER, MetaCyc_GJE5_4258_MONOMER, MetaCyc_GJE5_4579_MONOMER, WFL_21330, MetaCyc_GJE5_4375_MONOMER, WFL_09565, WFL_21670, MetaCyc_GJE5_4442_MONOMER, WFL_09930, MetaCyc_GJE5_2021_MONOMER, WFL_23110, MetaCyc_GJE5_4730_MONOMER, WFL_23100, MetaCyc_GJE5_4728_MONOMER, WFL_06335, MetaCyc_GJE5_1290_MONOMER, WFL_03640, WFL_13145, WFL_15595, WFL_15470, WFL_21650, WFL_17785, MetaCyc_GJE5_3631_MONOMER, WFL_10720, MetaCyc_GJE5_2186_MONOMER, WFL_03985, MetaCyc_GJE5_821_MONOMER, MetaCyc_GJE5_4007_MONOMER, WFL_09940, MetaCyc_GJE5_2023_MONOMER, WFL_18505, MetaCyc_GJE5_3779_MONOMER, WFL_09935, MetaCyc_GJE5_2022_MONOMER, WFL_18060, WFL_22540, MetaCyc_GJE5_3686_MONOMER, MetaCyc_GJE5_4613_MONOMER, WFL_00595, WFL_00045, WFL_13140, MetaCyc_GJE5_9_MONOMER, MetaCyc_GJE5_2679_MONOMER, WFL_18680, MetaCyc_GJE5_3815_MONOMER, MetaCyc_GJE5_121_MONOMER, MetaCyc_GJE5_1542_MONOMER, MetaCyc_GJE5_3384_MONOMER